Path2Models BMID000000140896: Polycyclic aromatic hydrocarbon degradation
Organism: Streptococcus pneumoniae serotype A19 (strain TCH8431)
3 reactions and 1 gene.
The model assigns no subsystems; reactions are grouped by the KEGG pathway of their KEGG reaction, so a group may be only a fragment of its pathway. Arrows are two-way because the pipeline did not curate directions.

- 1-phenanthrol + CH3-R ⇌ L-argininium(1+) + 1-methoxyphenanthrene in the intracellular. R05657 (EC 2.1.1.-), encoded by HMPREF0837_12132. KEGG R05657.
- CH3-R + 1-Hydroxy-6-methoxypyrene ⇌ 1,6-Dimethoxypyrene + L-argininium(1+) in the intracellular. R09180 (EC 2.1.1.-), encoded by HMPREF0837_12132. KEGG R09180.
- H(+) + S-adenosyl-L-homocysteine + 1-Methoxypyrene ⇌ S-adenosyl-L-methionine + 1-Hydroxypyrene in the intracellular. R09177 (EC 2.1.1.-), encoded by HMPREF0837_12132. KEGG R09177.